Alanine and aspartate metabolism in Salmonella enterica subsp enterica serovar Agona str 07 O 05
Subsystem of AGORA2 Salmonella enterica subsp enterica serovar Agona str 07 O 05, a genome-scale metabolic model of Salmonella enterica subsp enterica serovar Agona str 07 O 05, version 2.01. It holds 12 reactions and 18 genes.

reaction | equation | compartment | EC | gene rule | PMID
Alanine Racemase | L-alanine <=> D-alanine | cytosol | 5.1.1.1 | 1265611.3.1459.peg or 1265611.3.1716.peg | -
D-alanine--D-alanine ligase (EC 6.3.2.4) | 2 D-alanine + ATP => ADP + D-Alanyl-D-alanine + H+ + phosphate | cytosol | 6.3.2.4 | - | -
D-Amino acid dehydrogenase | D-alanine + FAD + H2O => FADH2 + Ammonium + Pyruvate | cytosol | 1.4.99.1 | WP_001266935.1 or SA07_RS13760 | -
N-Acetyl-L-Aspartate Amidohydrolase | N-acetyl-L-aspartate(2-) + H2O => Acetate + L-aspartate | cytosol | 3.5.1.15 | SA07_RS20080 | -
Argininosuccinate Synthase | L-aspartate + ATP + L-citrulline => AMP + N(omega)-(L-Arginino)succinate + H+ + Diphosphate | cytosol | 6.3.4.5 | 1265611.3.1154_23.peg | -
Argininosuccinate Lyase | N(omega)-(L-Arginino)succinate <=> L-arginine + Fumarate | cytosol | 4.3.2.1 | 1265611.3.2924_25.peg or 1265611.3.3316_26.peg | -
Asparagine Synthase (Glutamine-Hydrolysing) | L-aspartate + ATP + L-glutamine + H2O => AMP + L-asparagine + L-glutamate + H+ + Diphosphate | cytosol | 6.3.5.4 | 1265611.3.1983_11.peg | -
L Aspartate ammonia ligase ADP forming | L-aspartate + ATP + Ammonium <=> ADP + L-asparagine + H+ + phosphate | cytosol | - | WP_000442833.1 or SA07_RS24845 | -
L-Asparagine Amidohydrolase / Cyanoamino Acid Metabolism / Nitrogen Metabolism Ec:3.5.1.1 Ec:3.5.1.38 | L-asparagine + H2O => L-aspartate + Ammonium | cytosol | 3.5.1.38 | 1265611.3.2856_16.peg or 1265611.3.316_15.peg or 1265611.3.775_15.peg | -
asparagine synthetase | L-aspartate + ATP + Ammonium => AMP + L-asparagine + H+ + Diphosphate | cytosol | 6.3.1.1 | 1265611.3.4141.peg | -
L-aspartase | L-aspartate => Fumarate + Ammonium | cytosol | 4.3.1.1 | SA07_RS19260 or WP_000069440.1 | -
Aspartate Transaminase | 2-Oxoglutarate + L-aspartate <=> L-glutamate + Oxaloacetate | cytosol | 2.6.1.1 | 1265611.3.2733.peg | -

Genes: 1265611.3.1459.peg, 1265611.3.1716.peg, 1265611.3.2924_25.peg, 1265611.3.3316_26.peg, 1265611.3.1154_23.peg, 1265611.3.1983_11.peg, 1265611.3.4141.peg, WP_000442833.1, SA07_RS24845, SA07_RS19260, WP_000069440.1, 1265611.3.2733.peg, WP_001266935.1, SA07_RS13760, SA07_RS20080, 1265611.3.2856_16.peg, 1265611.3.316_15.peg, 1265611.3.775_15.peg